Mycoplasmoidaceae_MAG_02__testmultiplegenomes_RAST_fbamodel_SEED_model (TheMEMOLab/SalmonMicrobialGenomeAtlas_SMGA): Amino sugar and nucleotide sugar metabolism
Organism: an organism or community that the file does not name
7 reactions and 4 genes.
The model file names no subsystems; reactions are grouped by the subsystem or pathway that their identifiers have in BiGG, VMH, KEGG or MetaCyc, so a group may be only a fragment of its pathway.

- H2O + N-Acetyl-D-glucosamine 6-phosphate <-> Acetate + D-Glucosamine phosphate in the cytosol_0. N-Acetyl-D-glucosamine-6-phosphate amidohydrolase (EC 3.5.1.25), encoded by Mycoplasmoidaceae_MAG_02__testmultiplegenomes.RAST.CDS.906.
- H2O + D-Glucosamine phosphate -> NH3 + D-fructose-6-phosphate in the cytosol_0. D glucosamine 6 phosphate aminohydrolase ketol isomerizing (EC 3.5.99.6), encoded by Mycoplasmoidaceae_MAG_02__testmultiplegenomes.RAST.CDS.907.
- ATP + N-Acetyl-D-mannosamine -> ADP + H+ + N-Acetylmannosamine 6-phosphate in the cytosol_0. ATP:N-acyl-D-mannosamine 6-phosphotransferase (EC 2.7.1.60), encoded by Mycoplasmoidaceae_MAG_02__testmultiplegenomes.RAST.CDS.969.
- N-Acetyl-D-glucosamine 6-phosphate <-> N-Acetylmannosamine 6-phosphate in the cytosol_0. N-Acetyl-D-glucosamine 6-phosphate 2-epimerase (EC 5.1.3.9), encoded by Mycoplasmoidaceae_MAG_02__testmultiplegenomes.RAST.CDS.1007.
- UDP-N-acetylglucosamine + Phosphoenolpyruvate -> Phosphate + UDP-N-acetylglucosamine enolpyruvate in the cytosol_0. Phosphoenolpyruvate UDP N acetyl D glucosamine 1 carboxyvinyl transferase (EC 2.5.1.7), encoded by unknown gene.
- UDP-N-acetylglucosamine enolpyruvate + NADPH + H+ -> NADP + UDP-MurNAc in the cytosol_0. UDP-N-acetylmuramate:NADP+ oxidoreductase (EC 1.1.1.158, 1.3.1.98), encoded by unknown gene.
- N-Acetyl-D-glucosamine 6-phosphate -> N-Acetyl-D-glucosamine1-phosphate in the cytosol_0. N-Acetyl-D-glucosamine 1-phosphate 1,6-phosphomutase (EC 5.4.2.3), encoded by unknown gene.

Genes: Mycoplasmoidaceae_MAG_02__testmultiplegenomes.RAST.CDS.906, Mycoplasmoidaceae_MAG_02__testmultiplegenomes.RAST.CDS.969, Mycoplasmoidaceae_MAG_02__testmultiplegenomes.RAST.CDS.907, Mycoplasmoidaceae_MAG_02__testmultiplegenomes.RAST.CDS.1007